Nitrogen metabolism in an organism or community that the file does not name
Subsystem of Model Exported from COBRA Toolbox (emilpaulitz/PCM), a genome-scale metabolic model of an organism or community that the file does not name. It holds 16 reactions and 8 genes.

reaction | equation | compartment | EC | gene rule | PMID
R00021_EXP_1: L-glutamate:ferredoxin oxidoreductase (transaminating) | alpha-Ketoglutarate, 2-Oxoglutarate + Glutamine + 2 H+, proton + 2 Reduced ferredoxin + 0.30047 prot_G00573 -> 2 Glutamate + 2 Oxidized ferredoxin | chloroplast | 1.4.7.1 | ATIshikawa_2G40420 | -
R00243: L-glutamate:NAD+ oxidoreductase (deaminating) | H2O, water + Glutamate + NAD+ + 0.414779 prot_Q9LV03 -> NADH + alpha-Ketoglutarate, 2-Oxoglutarate + H+, proton + Ammonia | chloroplast | 1.4.1.14, 1.4.1.2, 1.4.1.3 | At5g53460 | -
R00021_EXP_2: L-glutamate:ferredoxin oxidoreductase (transaminating) | alpha-Ketoglutarate, 2-Oxoglutarate + Glutamine + 2 H+, proton + 2 Reduced ferredoxin + 0.298901 prot_G01245 -> 2 Glutamate + 2 Oxidized ferredoxin | chloroplast | 1.4.7.1 | ATIshikawa_5G12980 | -
R00248: L-glutamate:NADP+ oxidoreductase (deaminating) | H2O, water + NADP+ + Glutamate + 0.44695 prot_standard -> NADPH + alpha-Ketoglutarate, 2-Oxoglutarate + H+, proton + Ammonia | chloroplast | 1.4.1.13, 1.4.1.3, 1.4.1.4 | - | -
R00021_EXP_3: L-glutamate:ferredoxin oxidoreductase (transaminating) | alpha-Ketoglutarate, 2-Oxoglutarate + Glutamine + 2 H+, proton + 2 Reduced ferredoxin + 0.409594 prot_G01292 -> 2 Glutamate + 2 Oxidized ferredoxin | chloroplast | 1.4.7.1 | ATIshikawa_5G52100 | -
R00093: L-glutamate:NAD+ oxidoreductase (transaminating) | NADH + alpha-Ketoglutarate, 2-Oxoglutarate + Glutamine + H+, proton + 0.801635 prot_G01292 -> 2 Glutamate + NAD+ | chloroplast | 1.4.1.14 | ATIshikawa_5G52100 | -
R00114: L-glutamate:NADP+ oxidoreductase (transaminating) | NADPH + alpha-Ketoglutarate, 2-Oxoglutarate + Glutamine + H+, proton + 1.33925 prot_G01292 -> NADP+ + 2 Glutamate | chloroplast | 1.4.1.13 | ATIshikawa_5G52100 | -
R00243_REV: L-glutamate:NAD+ oxidoreductase (deaminating) (reversible) | NADH + alpha-Ketoglutarate, 2-Oxoglutarate + H+, proton + Ammonia + 0.168154 prot_Q9LV03 -> H2O, water + Glutamate + NAD+ | chloroplast | 1.4.1.14, 1.4.1.2, 1.4.1.3 | At5g53460 | -
R00149: carbon-dioxide:ammonia ligase (ADP-forming,carbamate-phosphorylating) | H2O, water + 2 Adenosine 5-triphosphate + CO2, carbon dioxide + Ammonia + 6.30003 prot_Q42601 -> 2 Adenosine 5-diphosphate + Orthophosphate + 3 H+, proton + Carbamoyl phosphate | chloroplast | 6.3.4.16 | At1g29900 | -
R01395_REV_EXP_1: ATP:carbamate phosphotransferase (reversible) | Adenosine 5-diphosphate + H+, proton + Carbamoyl phosphate + 3.20553 prot_G00340 -> Adenosine 5-triphosphate + Carbamate | chloroplast | 6.3.5.5 | ATIshikawa_1G36730 | -
R01395_EXP_1: ATP:carbamate phosphotransferase | Adenosine 5-triphosphate + Carbamate + 3.20553 prot_G00340 -> Adenosine 5-diphosphate + H+, proton + Carbamoyl phosphate | chloroplast | 6.3.5.5 | ATIshikawa_1G36730 | -
R01395_REV_EXP_2: ATP:carbamate phosphotransferase (reversible) | Adenosine 5-diphosphate + H+, proton + Carbamoyl phosphate + 1.25706 prot_G00783 -> Adenosine 5-triphosphate + Carbamate | chloroplast | 6.3.5.5 | ATIshikawa_3G36680 | -
R01395_EXP_2: ATP:carbamate phosphotransferase | Adenosine 5-triphosphate + Carbamate + 1.25706 prot_G00783 -> Adenosine 5-diphosphate + H+, proton + Carbamoyl phosphate | chloroplast | 6.3.5.5 | ATIshikawa_3G36680 | -
R00248_REV: L-glutamate:NADP+ oxidoreductase (deaminating) (reversible) | NADPH + alpha-Ketoglutarate, 2-Oxoglutarate + H+, proton + Ammonia + 0.44695 prot_standard -> H2O, water + NADP+ + Glutamate | chloroplast | 1.4.1.13, 1.4.1.3, 1.4.1.4 | - | -
R10092_REV: carbonate hydro-lyase (carbon-dioxide-forming) (reversible) | H2O, water + CO2, carbon dioxide + 2.70616 prot_G00865 -> H+, proton + Bicarbonate | chloroplast | 4.2.1.1 | ATIshikawa_3G10580 | -
R10092: carbonate hydro-lyase (carbon-dioxide-forming) | H+, proton + Bicarbonate + 27.0616 prot_G00865 -> H2O, water + CO2, carbon dioxide | chloroplast | 4.2.1.1 | ATIshikawa_3G10580 | -

Genes: ATIshikawa_2G40420, ATIshikawa_5G12980, ATIshikawa_5G52100, At1g29900, At5g53460, ATIshikawa_1G36730, ATIshikawa_3G36680, ATIshikawa_3G10580